# Cardiolipin Biosynthesis CL(14:0/20:0/i-20:0/i-21:0) (SMP0201642, PW203335)

Organism: Homo sapiens
Category: Metabolite Pathway / Metabolic

## Description
Cardiolipin (CL) is an important component of the inner mitochondrial membrane where it constitutes about 20% of the total lipid composition. It is essential for the optimal function of numerous enzymes that are involved in mitochondrial energy metabolism (Wikipedia). Cardiolipin biosynthesis occurs mainly in the mitochondria, but there also exists an alternative synthesis route for CDP-diacylglycerol that takes place in the endoplasmic reticulum. This second route may supplement this pathway. All membrane-localized enzymes are coloured dark green in the image. First, dihydroxyacetone phosphate (or glycerone phosphate) from glycolysis is used by the cytosolic enzyme glycerol-3-phosphate dehydrogenase [NAD(+)] to synthesize sn-glycerol 3-phosphate. Second, the mitochondrial outer membrane enzyme glycerol-3-phosphate acyltransferase esterifies an acyl-group to the sn-1 position of sn-glycerol 3-phosphate to form 1-acyl-sn-glycerol 3-phosphate (lysophosphatidic acid or LPA). Third, the enzyme 1-acyl-sn-glycerol-3-phosphate acyltransferase converts LPA into phosphatidic acid (PA or 1,2-diacyl-sn-glycerol 3-phosphate) by esterifying an acyl-group to the sn-2 position of the glycerol backbone. PA is then transferred to the inner mitochondrial membrane to continue cardiolipin synthesis. Fourth, magnesium-dependent phosphatidate cytidylyltransferase catalyzes the conversion of PA into CDP-diacylglycerol. Fifth, CDP-diacylglycerol--glycerol-3-phosphate 3-phosphatidyltransferase synthesizes phosphatidylglycerophosphate (PGP). Sixth, phosphatidylglycerophosphatase and protein-tyrosine phosphatase dephosphorylates PGP to form phosphatidylglycerol (PG). Last, cardiolipin synthase catalyzes the synthesis of cardiolipin by transferring a phosphatidyl group from a second CDP-diacylglycerol to PG. It requires a divalent metal cation cofactor.

## Proteins
Glycerol-3-phosphate dehydrogenase [NAD(+)], cytoplasmic (GPD1, P21695); 1-Acyl-sn-glycerol-3-phosphate acyltransferase epsilon (AGPAT5, Q9NUQ2); Phosphatidate cytidylyltransferase 2 (CDS2, O95674); CDP-diacylglycerol--glycerol-3-phosphate 3-phosphatidyltransferase, mitochondrial (PGS1, Q32NB8); Phosphatidylglycerophosphatase and protein-tyrosine phosphatase 1 (PTPMT1, Q8WUK0); Cardiolipin synthase (CRLS1, Q9UJA2); Glycerol-3-phosphate acyltransferase

## Genes in the diagram
GPAM

## Metabolites
CDP-DG(14:0/20:0); CDP-DG(i-20:0/i-21:0); Coenzyme A; Cytidine monophosphate; Cytidine triphosphate; Dihydroxyacetone phosphate; Eicosanoyl-CoA; Glycerol 3-phosphate; Hydrogen Ion; LysoPA(14:0/0:0); NAD; NADH; PA(14:0/20:0); PG(16:0/16:0); PGP(14:0/20:0); Phosphate; Pyrophosphate; Tetradecanoyl-CoA ; Water

## Reactions among these elements
1. Dihydroxyacetone phosphate + NADH => Glycerol 3-phosphate + NAD; catalyst: Glycerol-3-phosphate dehydrogenase [NAD(+)], cytoplasmic (GPD1)
2. CDP-DG(14:0/20:0) + Glycerol 3-phosphate => PGP(14:0/20:0) + Cytidine monophosphate; catalyst: CDP-diacylglycerol--glycerol-3-phosphate 3-phosphatidyltransferase, mitochondrial
3. Tetradecanoyl-CoA  + Glycerol 3-phosphate => Coenzyme A + LysoPA(14:0/0:0); catalyst: Glycerol-3-phosphate acyltransferase (GPAM), glycerol-3-phosphate acyltransferase
4. LysoPA(14:0/0:0) + Eicosanoyl-CoA => Coenzyme A + PA(14:0/20:0); catalyst: 1-Acyl-sn-glycerol-3-phosphate acyltransferase epsilon

## References
PMID 16678169, PMID 21173190, PMID 22409430, PMID 18238778, PMID 16460752, PMID 24549054, PMID 7772607, PMID 14702039, PMID 17974005